Pathway: 2-Oxocarboxylic acid metabolism - Canis lupus dingo (dingo)
KEGG pathway clud01210
Organism: Canis lupus dingo (dingo) (Eukaryotes > Animals > Mammals > Carnivora)
Genes are placed on KEGG's reference pathway by orthology. The organism may not use every step.
Class: Pathway map

2-Oxocarboxylic acids, also called 2-oxo acids and alpha-keto acids, are the most elementary set of metabolites that includes pyruvate (2-oxopropanoate), 2-oxobutanoate, oxaloacetate (2-oxosuccinate) and 2-oxoglutarate. This diagram illustrates the architecture of chain extension and modification reaction modules for 2-oxocarboxylic acids. The chain extension module RM001 is a tricarboxylic pathway where acetyl-CoA derived carbon is used to extend the chain length by one. The chain modification modules RM002 (including RM032) and RM033, together with a reductive amination step (RC00006 or RC00036), generate basic and branched-chain amino acids, respectively. The modification module RM030 is used in the biosynthesis of glucosinolates, a class of plant secondary metabolites, for conversion to oxime followed by addition of thio-glucose moiety. Furthermore, the chain extension from 2-oxoadipate to 2-oxosuberate is followed by coenzyme B biosynthesis in methonogenic archaea.

[Citrate cycle, first carbon oxidation, oxaloacetate => 2-oxoglutarate (module M00010, partly present)]
1) Oxaloacetate + Acetyl-CoA => Citrate. Reaction R00351. No gene is listed for this step.
2) Citrate => Isocitrate. Citrate <=> cis-Aconitate + H2O (R01325, EC 4.2.1.3). Catalysed by aconitate hydratase: ACO1 (112649816), ACO2 (112667073). Then: Isocitrate <=> cis-Aconitate + H2O (R01900, EC 4.2.1.3). Catalysed by aconitate hydratase: ACO1, ACO2. Alternatively: Citrate <=> Isocitrate (R01324, EC 4.2.1.3). Catalysed by aconitate hydratase: ACO1, ACO2.
3) Isocitrate => 2-Oxoglutarate. Isocitrate + NADP+ <=> Oxalosuccinate + NADPH + H+ (R01899, EC 1.1.1.42). Catalysed by isocitrate dehydrogenase: IDH2 (112653940), IDH1 (112656384). Then: Oxalosuccinate <=> 2-Oxoglutarate + CO2 (R00268, EC 1.1.1.42). Catalysed by isocitrate dehydrogenase: IDH2, IDH1. Alternatively: Isocitrate + NADP+ <=> 2-Oxoglutarate + CO2 + NADPH + H+ (R00267, EC 1.1.1.42). Catalysed by isocitrate dehydrogenase: IDH2, IDH1. Alternatively: Isocitrate + NAD+ <=> 2-Oxoglutarate + CO2 + NADH + H+ (R00709, EC 1.1.1.41). Catalysed by isocitrate dehydrogenase (NAD+): IDH3A (112654145), 112667757, IDH3G (112668384), IDH3B (112673693).

[Further reactions]
- 3-Methyl-2-oxobutanoic acid <=> L-Valine. L-Valine + 2-Oxoglutarate <=> 3-Methyl-2-oxobutanoic acid + L-Glutamate (R01214, EC 2.6.1.42). Catalysed by branched-chain amino acid aminotransferase: BCAT2 (112645184), BCAT1 (112665529).
- (S)-3-Methyl-2-oxopentanoic acid <=> L-Isoleucine. L-Isoleucine + 2-Oxoglutarate <=> (S)-3-Methyl-2-oxopentanoic acid + L-Glutamate (R02199, EC 2.6.1.42). Catalysed by branched-chain amino acid aminotransferase: BCAT2, BCAT1.
- L-Glutamate => N-Acetyl-L-glutamate. Acetyl-CoA + L-Glutamate <=> CoA + N-Acetyl-L-glutamate (R00259, EC 2.3.1.1). Catalysed by N-acetylglutamate synthase: NAGS (112655200).
- N-Acetylornithine => L-Ornithine. N-Acetylornithine + H2O <=> Acetate + L-Ornithine (R00669, EC 3.5.1.14). Catalysed by aminoacylase: ACY1 (112665866).
- 2-Oxoglutarate <=> L-Glutamate. L-Alanine + 2-Oxoglutarate <=> Pyruvate + L-Glutamate (R00258, EC 2.6.1.2). Catalysed by alanine transaminase: GPT2 (112642437), GPT (112662170).
- Links 2-Oxoglutarate + L-Phenylalanine and L-Glutamate + Phenylpyruvate. L-Phenylalanine + 2-Oxoglutarate <=> Phenylpyruvate + L-Glutamate (R00694, EC 2.6.1.1). Catalysed by aspartate aminotransferase, cytoplasmic: GOT1L1 (112647995), GOT1 (112672175); aspartate aminotransferase, mitochondrial: GOT2 (112659960).
- Links 2-Oxoglutarate + L-Tyrosine and L-Glutamate + 3-(4-Hydroxyphenyl)pyruvate. L-Tyrosine + 2-Oxoglutarate <=> 3-(4-Hydroxyphenyl)pyruvate + L-Glutamate (R00734, EC 2.6.1.1). Catalysed by aspartate aminotransferase, cytoplasmic: GOT1L1, GOT1; aspartate aminotransferase, mitochondrial: GOT2.
- 2-Oxoglutarate => Succinyl-CoA. 2-Oxoglutarate + CoA + NAD+ <=> Succinyl-CoA + CO2 + NADH + H+ (R08549, EC 1.2.1.105). Catalysed by 2-oxoglutarate dehydrogenase E1 component: OGDH (112650823), OGDHL (112671990); dihydrolipoyl dehydrogenase: DLD (112661300); 2-oxoglutarate dehydrogenase E2 component (dihydrolipoamide succinyltransferase): DLST (112656915).
- 2-Oxoadipate => Glutaryl-CoA. 2-Oxoadipate + CoA + NAD+ <=> Glutaryl-CoA + CO2 + NADH + H+ (R01933, EC 1.2.1.-). Catalysed by dihydrolipoyl dehydrogenase: DLD; 2-oxoglutarate dehydrogenase E2 component (dihydrolipoamide succinyltransferase): DLST; 2-oxoadipate dehydrogenase E1 component: DHTKD1 (112658905).
- 2-Oxoadipate <=> L-2-Aminoadipate. L-2-Aminoadipate + 2-Oxoglutarate <=> 2-Oxoadipate + L-Glutamate (R01939, EC 2.6.1.39). Catalysed by kynurenine/2-aminoadipate aminotransferase: AADAT (112669606).
- Pyruvate => Acetyl-CoA. Pyruvate + CoA + NAD+ <=> Acetyl-CoA + CO2 + NADH + H+ (R00209, EC 1.2.1.104). Catalysed by pyruvate dehydrogenase E1 component subunit alpha: PDHA2 (112644274), PDHA1 (112653806); pyruvate dehydrogenase E1 component subunit beta: PDHB (112665977); dihydrolipoyl dehydrogenase: DLD; pyruvate dehydrogenase E2 component (dihydrolipoyllysine-residue acetyltransferase): DLAT (112671336).
- 3-Methyl-2-oxobutanoic acid => 2-Methylpropanoyl-CoA. 3-Methyl-2-oxobutanoic acid + CoA + NAD+ <=> 2-Methylpropanoyl-CoA + CO2 + NADH + H+ (R01210, EC 1.2.1.25). Catalysed by 2-oxoisovalerate dehydrogenase E1 component subunit alpha: BCKDHA (112645420); 2-oxoisovalerate dehydrogenase E1 component subunit beta: BCKDHB (112658699); dihydrolipoyl dehydrogenase: DLD; 2-oxoisovalerate dehydrogenase E2 component (dihydrolipoyl transacylase): DBT (112640779).
- 2-Oxobutanoate <=> (S)-2-Aminobutanoate. (S)-2-Aminobutanoate + 2-Oxoglutarate <=> 2-Oxobutanoate + L-Glutamate (R10991, EC 2.6.1.42). Catalysed by branched-chain amino acid aminotransferase: BCAT2, BCAT1.
- 2-Oxobutanoate <=> (S)-2-Aminobutanoate. L-Alanine + 2-Oxobutanoate <=> Pyruvate + (S)-2-Aminobutanoate (R10992, EC 2.6.1.44). Catalysed by alanine-glyoxylate transaminase / (R)-3-amino-2-methylpropionate-pyruvate transaminase: AGXT2 (112652638).
- (S)-3-Methyl-2-oxopentanoic acid => (S)-2-Methylbutanoyl-CoA. (S)-3-Methyl-2-oxopentanoic acid + CoA + NAD+ <=> (S)-2-Methylbutanoyl-CoA + CO2 + NADH + H+ (R03171, EC 1.2.1.25). Catalysed by 2-oxoisovalerate dehydrogenase E1 component subunit alpha: BCKDHA; 2-oxoisovalerate dehydrogenase E1 component subunit beta: BCKDHB; dihydrolipoyl dehydrogenase: DLD; 2-oxoisovalerate dehydrogenase E2 component (dihydrolipoyl transacylase): DBT.
- Oxaloacetate <=> L-Aspartate. L-Aspartate + 2-Oxoglutarate <=> Oxaloacetate + L-Glutamate (R00355, EC 2.6.1.1). Catalysed by aspartate aminotransferase, cytoplasmic: GOT1L1, GOT1; aspartate aminotransferase, mitochondrial: GOT2.
- 4-Methyl-2-oxopentanoate <=> L-Leucine. L-Leucine + 2-Oxoglutarate <=> 4-Methyl-2-oxopentanoate + L-Glutamate (R01090, EC 2.6.1.42). Catalysed by branched-chain amino acid aminotransferase: BCAT2, BCAT1.
- 4-Methyl-2-oxopentanoate => 3-Methylbutanoyl-CoA. 4-Methyl-2-oxopentanoate + CoA + NAD+ <=> 3-Methylbutanoyl-CoA + CO2 + NADH + H+ (R01651, EC 1.2.1.25). Catalysed by 2-oxoisovalerate dehydrogenase E1 component subunit alpha: BCKDHA; 2-oxoisovalerate dehydrogenase E1 component subunit beta: BCKDHB; dihydrolipoyl dehydrogenase: DLD; 2-oxoisovalerate dehydrogenase E2 component (dihydrolipoyl transacylase): DBT.
- L-Alanine <=> Pyruvate. L-Alanine + Glyoxylate <=> Pyruvate + Glycine (R00369, EC 2.6.1.44). Catalysed by alanine-glyoxylate transaminase / (R)-3-amino-2-methylpropionate-pyruvate transaminase: AGXT2; alanine-glyoxylate transaminase / serine-glyoxylate transaminase / serine-pyruvate transaminase: AGXT (112670025).
- Links 2-Oxo-5-methylthiopentanoic acid and Homomethionine. 2-Oxo-5-methylthiopentanoic acid + L-Amino acid <=> Homomethionine + 2-Oxo acid (R08622, EC 2.6.1.-). Catalysed by branched-chain amino acid aminotransferase: BCAT2, BCAT1.
- Links 2-Oxo-6-methylthiohexanoic acid and Dihomomethionine. 2-Oxo-6-methylthiohexanoic acid + L-Amino acid <=> Dihomomethionine + 2-Oxo acid (R08626, EC 2.6.1.-). Catalysed by branched-chain amino acid aminotransferase: BCAT2, BCAT1.

[Modules complete in this genome]
- Lysine degradation, lysine => saccharopine => acetoacetyl-CoA (M00032)
- Citrate cycle, second carbon oxidation, 2-oxoglutarate => oxaloacetate (M00011)
- Pyruvate oxidation, pyruvate => acetyl-CoA (M00307)

[Related pathways]
- Citrate cycle (TCA cycle); Arginine biosynthesis; Alanine, aspartate and glutamate metabolism; Glycine, serine and threonine metabolism; Cysteine and methionine metabolism; Valine, leucine and isoleucine biosynthesis; Lysine degradation; Pyruvate metabolism; Propanoate metabolism
